Lysine biosynthesis in an organism or community that the file does not name
Subsystem of 2015_07_07_model (marichards/methanococcus), a genome-scale metabolic model of an organism or community that the file does not name. It holds 6 reactions and 5 genes.
The model file names no subsystems; reactions are grouped by the subsystem or pathway that their identifiers have in BiGG, VMH, KEGG or MetaCyc, so a group may be only a fragment of its pathway.

- H + NADPH + Dihydrodipicolinate → NADP + tetrahydrodipicolinate in the cytosol. 2,3,4,5-Tetrahydrodipicolinate:NADP+ oxidoreductase (EC 1.3.1.26), encoded by mmp0923.
- Acetyl-CoA + H2O + tetrahydrodipicolinate → CoA + L-2-Acetamido-6-oxopimelate in the cytosol. Acetyl-CoA:L-2,3,4,5-tetrahydrodipicolinate N2-acetyltransferase (EC 2.3.1.89), encoded by mmp0350.
- L-Glutamate + L-2-Acetamido-6-oxopimelate → 2-Oxoglutarate + N-acetyl-LL-2_6-diaminopimelate in the cytosol. Acetyl-L,L-diaminopimelate aminotransferase (EC 2.6.1.-), encoded by mmp1072.
- H2O + N-acetyl-LL-2_6-diaminopimelate → Acetate + LL-2_6-Diaminopimelate in the cytosol. N6-Acetyl-LL-2,6-diaminoheptanedioate amidohydrolase (EC 3.5.1.47), no gene assigned.
- LL-2_6-Diaminopimelate ⇌ meso-2_6-Diaminopimelate in the cytosol. LL-2,6-Diaminoheptanedioate 2-epimerase (EC 5.1.1.7), encoded by mmp0917.
- H + meso-2_6-Diaminopimelate → CO2 + L-Lysine in the cytosol. meso-2,6-Diaminoheptanedioate carboxy-lyase (EC 4.1.1.20), encoded by mmp1200.

Genes: mmp0917, mmp1200, mmp0350, mmp1072, mmp0923